1380767.3 (emmamglass/PATHGENN): Reactions with no subsystem
Organism: Campylobacter jejuni subsp. jejuni 00-2426
90 reactions and 84 genes.
Identifiers like vei:Veis_0353 are KEGG genes, often of other species, which seem to stand in for this genome's matching genes.

reaction | equation | compartment | EC | gene rule | PMID
rxn06522_c: Monocarboxylic acid amide amidohydrolase | Monocarboxylic acid amide + H2O <=> Carboxylic acid + NH3 | cytosol | 3.5.1.4 | vei:Veis_0353 or lagg:B0E33_10030 | -
rxn16520_c: UDP-N-acetyl-D-glucosamine:protein-O-beta-N-acetyl-D-glucosaminyl transferase | UDP-N-acetylglucosamine + [Protein]-L-serine <=> UDP + [Protein]-3-O-(N-acetyl-D-glucosaminyl)-L-serine | cytosol | 2.4.1.255 | htq:FRZ44_11400 | -
rxn34191_c: Acylphosphatase | 1,3-Bisphospho-D-glycerate + H2O => 3-Phosphoglycerate + Phosphate + H+ | cytosol | 3.6.1.7 | laca:LAC1533_1324 | -
rxn32810_c: 3'(2'),5'-BISPHOSPHATE-NUCLEOTIDASE-RXN | Adenosine 3-5-bisphosphate + H2O => Phosphate + AMP | cytosol | 3.1.3.7 | kst:KSMBR1_2007 or dal:Dalk_2742 or cji:CJSA_1591 or bcp:BLBCPU_438 | -
rxn26310_c: Pled | 2 GTP <=> cdiGMP + 2 PPi + 2 H+ | cytosol | 2.7.7.65 | paco:AACT_2886 or lsd:EMK97_18055 or swo:Swol_0600 or caby:Cabys_1654 or tjr:TherJR_1765 or hmr:Hipma_0333 or had:CDV25_03565 or wen:wHa_01880 or slac:SKTS_23530 or acaa:ACAN_0617 or dsf:UWK_03168 or micg:GJV80_17860 or cpaf:C6V80_04745 | -
rxn26073_c: Phosphodiesterase (Misleading) | H2O + cdiGMP <=> 5'-Phosphoguanylyl(3'->5')guanosine + H+ | cytosol | 3.1.4.52 | sks:FCN78_13890 or psm:PSM_A1198 or scot:HBA18_16695 or amac:MASE_09290 or mad:HP15_p187g91 | -
rxn04051_c: precorrin-6Y C5,15-methyltransferase (decarboxylating) | Cobalt-precorrin 6B + 2 S-Adenosyl-L-methionine <=> Cobalt-precorrin 8 + CO2 + 2 S-Adenosyl-homocysteine + H+ | cytosol | 2.1.1.132 | mmx:MmarC6_1451 | -
rxn14216_c: S-adenosyl-L-methionine:tRNA 5-methylaminomethyl-2-thiouridinemethyltransferase | tRNA containing 5-aminomethyl-2-thiouridine + S-Adenosyl-L-methionine <=> tRNA containing 5-methylaminomethyl-2-thiouridylate + S-Adenosyl-homocysteine + H+ | cytosol | 2.1.1.61 | cje:Cj1268c | -
rxn13976_c: tRNA containing 5-carboxymethylaminomethyl-2-thiouridine:oxygenoxidoreductase | tRNA containing cnm5s2U + O2 + H2O <=> H2O2 + Glyoxalate + tRNA containing 5-aminomethyl-2-thiouridine | cytosol | 1.5.3.- | cje:Cj1268c | -
rxn38906_c: Ornithine Ketoacid Aminotransferase | Glyoxalate + Ornithine => Glycine + L-Glutamate5-semialdehyde | cytosol | 2.6.1.13 | - | -
protein_rxn: Protein biosynthesis | 0.5 L-Alanine + 0.25 L-Arginine + 0.5 L-Asparagine + 0.5 L-Aspartate + 0.05 L-Cysteine + 0.25 L-Glutamine + 0.5 L-Glutamate + 0.5 Glycine + 0.05 L-Histidine + 0.5 L-Isoleucine + 0.5 L-Leucine + 0.5 L-Lysine + 0.25 L-Methionine + 0.5 L-Phenylalanine + 0.25 L-Proline + 0.5 L-Serine + 0.5 L-Threonine + 0.05 L-Tryptophan + 0.25 L-Tyrosine + 0.5 L-Valine + H2O + 20 ATP => Protein biosynthesis + 20 ADP + 20 Phosphate | cytosol | - | - | -
biomass_GmNeg: Biomass Reaction | 0.4 Protein biosynthesis + 0.15 RNA transcription + 0.05 DNA replication + 0.05 Lipid + 0.2 Cofactor Pool + 20 H2O + 20 ATP => Biomass + 20 ADP + 20 Phosphate | cytosol | - | - | -
rxn15882_c: ATP:N-acetyl-D-glucosamine 1-phosphotransferase | N-Acetyl-beta-D-glucosamine + ATP <=> 2-acetamido-2-deoxy-1-O-phosphonato-alpha-D-glucopyranose + ADP + H+ | cytosol | 2.7.1.162 | pleo:OHA_1_02959 | -
rxn02875_c: N-Acetylmuramoyl-Ala amidohydrolase | N-Acetylmuramoyl-Ala + H2O <=> N-Acetyl-D-muramoate + L-Alanine | cytosol | 3.5.1.28 | thet:F1847_00260 or cje:Cj1269c or cth:Cthe_0605 | -
rxn35454_c: (FeFe)-hydrogenase | 2 H+ + 2 Reducedferredoxin <=> H2 + 2 Oxidizedferredoxin | cytosol | 1.12.7.2, 1.12.99.- | mfo:Metfor_0144 or atm:ANT_22050 or hala:Hrd1104_02775 | -
rxn35488_c: Hydrogen-sulfide:ferredoxin oxidoreductase | Selenite + 7 H+ + 6 Reducedferredoxin <=> Selenide + 3 H2O + 6 Oxidizedferredoxin | cytosol | 1.8.7.1 | ppn:Palpr_1617 | -
rxn06418_c: Hydrogen selenide:NADP+ oxidoreductase | 3 H2O + 3 NADPH + Selenide => 3 NADP + 10 H+ + Selenite | cytosol | 1.8.1.2 | - | -
rxn13994_c: AMP,sulfite:(acceptor) oxidoreductase | AMP + 2 Cytochrome c3+ + Selenite <=> 2 Cytochrome c2+ + Adenylylselenate | cytosol | 1.8.99.2 | amt:Amet_3494 | -
rxn14173_c: Nitrite:(acceptor) oxidoreductase | H2O + Nitrite + 2 Cytochrome c3+ <=> Nitrate + 3 H+ + 2 Cytochrome c2+ | cytosol | 1.7.99.4 | cje:Cj0780 | -
rxn33884_c: Cytochrome C Oxidase | O2 + 4 H+ + 4 Cytochrome c2+ <=> 2 H2O + 4 Cytochrome c3+ | cytosol | 1.7.2.1, 1.9.3.1 | shew:CKQ84_06780 or hhy:Halhy_4875 | -
rxn00023_c: Thiosulfate:ferricytochrome-c oxidoreductase | 2 H2S2O3 + 2 Cytochrome c3+ => Tetrathionate + 2 H+ + 2 Cytochrome c2+ | cytosol | 1.8.2.2 | - | -
rxn03372_c: ATP:adenylylsulfate 3'-phosphotransferase | Adenylylselenate + ATP <=> 3'-Phosphoadenylylselenate + ADP + H+ | cytosol | 2.7.1.25 | pmob:HG718_01310 or cad:Curi_c25190 or ave:Arcve_1017 or bju:BJ6T_83700 or taz:TREAZ_1731 | -
rxn31312_c: 2-oxoglutarate synthase | Succinyl-CoA + CO2 + H+ + Reducedferredoxin <=> CoA + 2-Oxoglutarate + Oxidizedferredoxin | cytosol | 1.2.7.3 | cji:CJSA_0505 or cje:Cj0536 or cje:Cj0537 or cje:Cj0535 | -
rxn30091_c: Ornithine Aminotransferase | 2-Oxoglutarate + 2,5-Diaminopentanoate => L-Glutamate + L-Glutamate5-semialdehyde | cytosol | - | - | -
rxn12059_c: Plastoquinol:oxidized-plastocyanin oxidoreductase | Plastoquinol-9 + 2 Oxidized plastocyanin <=> Plastoquinone A + 2 Reduced plastocyanin + 2 H+ | cytosol | 1.10.9.1 | gme:Gmet_1922 | -
rxn11995_c: Plastoquinol:oxidized-plastocyanin oxidoreductase | Plastoquinol-1 + 2 Oxidized plastocyanin <=> Plastoquinone-1 + 2 H+ + 2 Reduced plastocyanin | cytosol | 1.10.9.1 | gme:Gmet_1922 | -
rxn14132_c: [enzyme]-S-sulfanylcysteine:tRNA-uridine sulfurtransferase(ATP-hydrolysing) | tRNA uridine + C15812 + ATP <=> tRNA containing s2U + C15811 + PPi + AMP | cytosol | 2.8.1.4 | cje:Cj1633 or loki:Lokiarch_10700 or cje:Cj0053c | -
rxn11663_c: 4-(phosphonooxy)threonine:NAD oxidoreductase | NAD + 4-(Phosphonooxy)-threonine => NADH + CO2 + 3-Amino-2-oxopropyl phosphate | cytosol | 1.1.1.262 | rhj:HZY79_12550 or cje:Cj1239 | -
rxn06741_c: Udp-N-Acetyl-D-Galactosamine:D-Glucuronyl-N-Acetyl-1,3-Beta-D-Galactosaminylproteoglycan Beta-1,4-N-Acetylgalactosaminyltransferase | D-Glucuronyl-N-acetyl-1,3-beta-D-galactosaminylproteoglycan + UDP-N-acetyl-D-galactosamine <=> N-Acetyl-beta-D-galactosaminyl-1,4-beta-D-glucuronyl-N-acetyl-1,3- beta-D-galactosaminylproteoglycan + UDP | cytosol | 2.4.1.175 | fbl:Fbal_0446 or ag:BAC00523 | -
rxn16485_c: UDP-glucose:ditrans,octacis-undecaprenyl-phosphate glucose phosphotransferase | (2Z,6Z,10Z,14Z,18Z,22Z,26Z,30Z,34E,38E)-3,7,11,15,19,23,27,31,35,39,43-undecamethyltetratetraconta-2,6,10,14,18,22,26,30,34,38,42-undecaen-1-yl phosphate + UDP-glucose <=> alpha-D-Glucopyranosyl-diphospho-ditrans,octacis-undecaprenol + UMP | cytosol | 2.7.8.31 | bbt:BBta_1068 | -
rxn31792_c: (S)-2-Aceto-2-hydroxybutanoate pyruvate-lyase (carboxylating) | 2-Oxobutyrate + 2-Hydroxyethyl-ThPP <=> 2-Aceto-2-hydroxybutanoate + TPP | cytosol | 2.2.1.6 | cje:Cj0575 or cje:Cj0574 | -
rxn34626_c: (S)-2-Acetolactate pyruvate-lyase (carboxylating) | 2-Hydroxyethyl-ThPP + Pyruvate <=> TPP + (2S)-2-hydroxy-2-methyl-3-oxobutanoate | cytosol | 2.2.1.6 | cje:Cj0575 or cje:Cj0574 | -
rxn33391_c: 2-Acetolactate pyruvate-lyase (carboxylating) | Pyruvate + 2-Hydroxyethyl-ThPP <=> TPP + ALCTT | cytosol | 2.2.1.6 | cje:Cj0575 or cje:Cj0574 | -
rxn06485_c: tRNA-guanine:queuine tRNA-ribosyltransferase | Base Q + tRNA guanine <=> tRNA queuine + Guanine | cytosol | 2.4.2.29 | psf:PSE_3210 or cje:Cj1010 | -
rxn34789_c: glutathione-disulfide reductase | NADH + H+ + Oxidized glutathione <=> NAD + 2 GSH | cytosol | 1.8.1.7 | llm:llmg_2331 | -
rxn31408_c: Hydrogen Sulfide Nadp Oxidoreductase | 3 H2O + NADP + H2S <=> NADPH + 5 H+ + Sulfite | cytosol | - | mdr:MDOR_23490 | -
rxn33241_c: O3-Acetyl-L-serine acetate-lyase (adding hydrogen sulfide) | H2S2O3 + O-Acetyl-L-serine + trdrd <=> Acetate + H+ + Sulfite + L-Cysteine + trdox | cytosol | 2.5.1.47, 2.5.1.49 | cje:Cj0912c or cjej:N564_01723 | -
rxn10003_c: phosphopantothenate-cysteine ligase | CTP + L-Cysteine + 4-phosphopantothenate => Phosphate + H+ + CDP + (R)-4'-Phosphopantothenoyl-L-cysteine | cytosol | - | - | -
rxn10816_c: thiazole synthesis from xylulose | 1-Deoxy-D-xylulose + L-Tyrosine + L-Cysteine => H2O + CO2 + NH3 + Pyruvate + 2 H+ + 4-Methyl-5--2-hydroxyethyl-thiazole + 4-Hydroxy-benzylalcohol | cytosol | - | - | -
rxn13147_c: Hypothetical enzyme | H2O + Pyruvate + H+ + Glyceraldehyde3-phosphate => Phosphate + CO2 + 1-Deoxy-D-xylulose | cytosol | - | - | -
rxn12239_c: 4-hydroxy-benzyl-alcohol dehydrogenase | 4-Hydroxy-benzylalcohol + NAD => p-Hydroxybenzaldehyde + NADH + H+ | cytosol | - | - | -
rxn37889_c: 1.3.1.10-RXN | Acyl-[acyl-carrier protein] + NADP <=> trans-2,3-Dehydroacyl-[acyl-carrier protein] + NADPH + H+ | cytosol | 1.3.1.10, 1.3.1.104, 1.3.1.39 | cje:Cj1400c | -
rxn06429_c: NADH:(quinone-acceptor) oxidoreductase | Vitamin K + NADH + H+ <=> Reduced Vitamin K + NAD | cytosol | 1.6.5.2 | meth:MBMB1_1731 | -
rxn30541_c: 3-Methyl-2-Oxobutanoate:Lipoamide Oxidoreductase(Decarboxylating And Acceptor-2-Methylpropanoylating) | Lipoamide + H+ + 3-Methyl-2-oxobutanoate => S-(2-Methylpropionyl)-dihydrolipoamide + CO2 | cytosol | 1.2.4.4 | nba:CUN60_05185 or sta:STHERM_c19760 | -
rxn31250_c: 2-oxoisovalerate dehydrogenase, putative / 3-methyl-2-oxobutanoate dehydrogenase, putative / branched-chain alpha-keto acid dehydrogenase E1 alpha subunit, putative | 2-Oxo-3-methylvalerate + H+ + Lipoamide <=> S-(2-Methylbutanoyl)-dihydrolipoamide + CO2 | cytosol | 1.2.4.4 | nba:CUN60_05185 or sta:STHERM_c19760 | -
rxn28381_c: Histidinol dehydrogenase | H2O + 2 NAD + L-Histidinol <=> 2 NADH + 3 H+ + L-Histidine | cytosol | 1.1.1.23 | cje:Cj1598 or tpi:TREPR_3204 | -
rxn03264_c: Atp:L-Selenomethione S-Adenosyltransferase | H2O + ATP + Selenomethionine <=> Se-Adenosylselenomethionine + Phosphate + PPi + H+ | cytosol | 2.5.1.6 | cjx:BN867_10880 | -
rxn31397_c: Methanol Hydrogen Peroxide Oxidoreductase | Methanol + H2O2 => Formaldehyde + 2 H2O | cytosol | 1.11.1.21, 1.11.1.6, 1.11.1.7 | cje:Cj1385 | -
rxn35518_c: Aconitate Hydratase, Glyoxysome | Citrate <=> Isocitrate | cytosol | 4.2.1.3 | cje:Cj0835c | -
rxn21936_c: Os03g0599800 protein | UDP-L-arabinofuranose <=> UDP-L-arabinose | cytosol | 5.4.99.30 | cje:Cj1439c | -
rxn16221_c: CTP:tRNA cytidylyltransferase | tRNA with a 3' cytidine + CTP <=> tRNA with a 3' CC + PPi + H+ | cytosol | 2.7.7.72 | cje:Cj0789 | -
rxn16223_c: ATP:tRNA adenylyltransferase | tRNA with a 3' CC + ATP <=> tRNA with a 3' CCA end + PPi + H+ | cytosol | 2.7.7.72 | cje:Cj0789 | -
rxn02030_c: Acetaldehyde oxime hydro-lyase | Aldoxime <=> H2O + R-CN | cytosol | 4.99.1.5 | noh:G5V57_16060 | -
rxn31394_c: Udp Glucose Nad 6 Oxidoreductase | H2O + NAD + UDP-glucose => NADH + 4 H+ + UDPglucuronate | cytosol | - | cje:Cj1441c | -
rxn07241_c: Alpha-D-Glucuronate:N-Acetyl-Beta-D-Galactosaminyl-(1->4)-Beta-D-Glucuronosyl-Proteoglycan 3-Beta-Glucuronosyltransferase | N-Acetyl-beta-D-galactosaminyl-(1->4)-beta-D- glucuronosylproteoglycan + UDPglucuronate <=> beta-D-Glucuronosyl-(1->3)-N-acetyl-beta-D-galactosaminyl-(1->4)- beta-D-glucuronosylproteoglycan + UDP | cytosol | 2.4.1.226 | fbl:Fbal_0446 or ag:BAC00523 | -
rxn20161_c: Malate Oxidase | O2 + L-Malate => H2O2 + Oxaloacetate | cytosol | 1.1.3.3 | cje:Cj0393c | -
rxn32605_c: dTDPglucose 4-epimerase | dTDPglucose <=> dTDP-galactose | cytosol | 5.1.3.2 | cje:Cj1131c | -
rxn30090_c: Arginase | H2O + L-Arginine => 2,5-Diaminopentanoate + Urea | cytosol | - | - | -
rxn08547_c: glycerol-3-phosphate acyltransferase (C14:0) | Glycerol-3-phosphate + Myristoyl-ACP => 1-tetradecanoyl-sn-glycerol 3-phosphate + ACP | cytosol | 2.3.1.15 | - | -
rxn08084_c: 1-tetradecanoyl-sn-glycerol 3-phosphate O-acyltransferase (n-C14:0) | 1-tetradecanoyl-sn-glycerol 3-phosphate + H+ + Myristoyl-ACP => 1,2-ditetradecanoyl-sn-glycerol 3-phosphate + ACP | cytosol | 2.3.1.51 | - | -
rxn08307_c: CDP-diacylglycerol synthetase (n-C14:0) | 1,2-ditetradecanoyl-sn-glycerol 3-phosphate + CTP => CDP-1,2-ditetradecanoylglycerol + PPi + H+ | cytosol | 2.7.7.41 | - | -
rxn09109_c: Phosphatidylglycerol synthase (n-C14:0) | Glycerol-3-phosphate + CDP-1,2-ditetradecanoylglycerol => CMP + Phosphatidylglycerophosphate ditetradecanoyl | cytosol | 2.7.8.5 | - | -
lipid_rxn: Lipid composition | 0.005 Phosphatidylglycerophosphate ditetradecanoyl + 0.005 Phosphatidylglycerol dioctadecanoyl + 0.005 Diglucosyl-1,2 dipalmitoylglycerol + 0.005 Diglucosyl-1,2 dimyristoylglycerol + 0.005 Monoglucosyl-1,2 dipalmitoylglycerol + 0.005 Phosphatidylglycerophosphate dihexadecanoyl + 0.005 Monoglucosyl-1,2 dimyristoylglycerol => Lipid | cytosol | - | - | -
rxn09063_c: Phosphatidate phosphatase (n-C14:0) | H2O + 1,2-ditetradecanoyl-sn-glycerol 3-phosphate => Phosphate + H+ + 1,2-Diacyl-sn-glycerol ditetradecanoyl | cytosol | 3.1.3.4 | - | -
rxn10281_c: myristoyl-UDP-glucosyltransferase (monoglucosyl) | 1,2-Diacyl-sn-glycerol ditetradecanoyl + UDP-glucose => Monoglucosyl-1,2 dimyristoylglycerol + UDP | cytosol | - | - | -
rxn10272_c: myristoyl-UDP-glucosyltransferase (diglucosyl) | UDP-glucose + Monoglucosyl-1,2 dimyristoylglycerol => UDP + Diglucosyl-1,2 dimyristoylglycerol | cytosol | - | - | -
rxn00339_c: L-Aspartate:ammonia ligase (ADP-forming) | ATP + NH3 + L-Aspartate => L-Asparagine + ADP + Phosphate + H+ | cytosol | 6.3.1.4 | - | -
rxn11937_c: Nitrogen:(NAD) oxidoreductase (N2O-forming) | H2O + NAD + N2 => Nitrous oxide + NADH + H+ | cytosol | 1.7.99.6 | - | -
rxn22397_c: Nitric Oxide Reductase [Nad(P), Nitrous Oxide-Forming] | NAD(P)+ + H2O + Nitrous oxide => 2 NO + NADH-P-OR-NOP + H+ | cytosol | 1.7.1.14 | - | -
rxn20769_c: Nitric Oxide,Nad(P)H:Oxygen Oxidoreductase | 2 O2 + 2 NO + NADH-P-OR-NOP => H+ + 2 Nitrate + NAD(P)+ | cytosol | 1.14.12.17 | - | -
rxn10202_c: Glycerol-3-Phosphate: Acyl-Coa Acyltransferase (16:0) | H+ + Glycerol-3-phosphate + Palmitoyl-CoA => 1-hexadecanoyl-sn-glycerol 3-phosphate + CoA | cytosol | 2.3.1.15 | - | -
rxn10211_c: palmitoyl-1-acylglycerol-3-phosphate O-acyltransferase | Palmitoyl-CoA + 1-hexadecanoyl-sn-glycerol 3-phosphate => CoA + 1,2-dihexadecanoyl-sn-glycerol 3-phosphate | cytosol | 2.3.1.51 | - | -
rxn08309_c: CDP-diacylglycerol synthetase (n-C16:0) | 1,2-dihexadecanoyl-sn-glycerol 3-phosphate + CTP => CDP-1,2-dihexadecanoylglycerol + PPi + H+ | cytosol | 2.7.7.41 | - | -
rxn09111_c: Phosphatidylglycerol synthase (n-C16:0) | Glycerol-3-phosphate + CDP-1,2-dihexadecanoylglycerol => Phosphatidylglycerophosphate dihexadecanoyl + CMP | cytosol | 2.7.8.5 | - | -
rxn09065_c: Phosphatidate phosphatase (n-C16:0) | H2O + 1,2-dihexadecanoyl-sn-glycerol 3-phosphate => Phosphate + H+ + 1,2-Diacyl-sn-glycerol dihexadecanoyl | cytosol | 3.1.3.4 | - | -
rxn10280_c: palmitoyl-UDP-glucosyltransferase (monoglucosyl) | 1,2-Diacyl-sn-glycerol dihexadecanoyl + UDP-glucose => UDP + Monoglucosyl-1,2 dipalmitoylglycerol | cytosol | - | - | -
rxn10271_c: palmitoyl-UDP-glucosyltransferase (diglucosyl) | UDP-glucose + Monoglucosyl-1,2 dipalmitoylglycerol => UDP + Diglucosyl-1,2 dipalmitoylglycerol | cytosol | - | - | -
dna_rxn: DNA replication | dATP + 0.5 dCTP + TTP + 0.5 dGTP + 4 ATP + H2O => DNA replication + 4 ADP + 4 Phosphate + PPi | cytosol | - | - | -
rxn09997_c: 4-amino-5-hydroxymethyl-2-methylpyrimidine synthetase | H2O + AIR => 0.5 O2 + Phosphate + Glycolaldehyde + Toxopyrimidine | cytosol | - | - | -
rxn13847_c: Threonine dehydrogenase | CoA + L-Threonine => Acetyl-CoA + Glycine + H2 | cytosol | - | - | -
rxn34705_c: Acetyl-Coa Carboxylase (Biotin-Dependent) | Carboxybiotin-carboxyl-carrier protein + Acetyl-CoA <=> Holo-[carboxylase] + Malonyl-CoA | cytosol | 6.4.1.2 | cje:Cj0443 or cje:Cj0127c | -
rxn34708_c: biotin carboxylase | ATP + H2CO3 + Holo-[carboxylase] <=> ADP + Phosphate + H+ + Carboxybiotin-carboxyl-carrier protein | cytosol | 6.3.4.14 | cje:Cj1290c | -
cofactor_rxn: Cofactor Pool | 0.005 Folate + 0.005 Mn2+ + 0.005 Na+ + 0.005 Ca2+ + 0.005 K+ + 0.005 Cl- + 0.005 BIOT + 0.005 PAN + 0.005 Pyridoxol + 0.005 Nicotinamide + 0.005 ABEE + 0.005 Riboflavin + 0.005 Thiamin + 0.005 Co2+ + 0.005 Mg + 0.005 Fe2+ + 0.005 Acetyl-CoA + 0.0005 CoA + 0.0005 FAD + 0.005 NAD + 0.005 NADH + 0.005 NADP + 0.005 NADPH + 0.005 ATP + 0.005 ADP + 0.5 Phosphate + 0.005 PPi + 0.005 GTP + 0.005 GDP => Cofactor Pool | cytosol | - | - | -
rna_rxn: RNA transcription | 0.5 CTP + 0.5 UTP + 2 ATP + 0.5 GTP + H2O => RNA transcription + 2 ADP + 2 Phosphate + PPi | cytosol | - | - | -
rxn10954_c: Fatty Acid Biosynthesis (N-C18:0) | 16 NADPH + 15 H+ + Acetoacetyl-ACP + 7 Malonyl-acyl-carrierprotein- => 8 H2O + 16 NADP + 7 CO2 + 7 ACP + Octadecanoyl-ACP | cytosol | - | - | -
rxn08088_c: 1-octadecanoyl-sn-glycerol 3-phosphate O-acyltransferase (n-C18:0) | 1-octadecanoyl-sn-glycerol 3-phosphate + Octadecanoyl-ACP + 2 H+ => 1,2-dioctadecanoyl-sn-glycerol 3-phosphate + ACP | cytosol | 2.3.1.51 | - | -
rxn08311_c: CDP-diacylglycerol synthetase (n-C18:0) | CTP + 1,2-dioctadecanoyl-sn-glycerol 3-phosphate => PPi + H+ + CDP-1,2-dioctadecanoylglycerol | cytosol | 2.7.7.41 | - | -
rxn09113_c: Phosphatidylglycerol synthase (n-C18:0) | CDP-1,2-dioctadecanoylglycerol + Glycerol-3-phosphate => CMP + Phosphatidylglycerophosphate dioctadecanoyl | cytosol | 2.7.8.5 | - | -
rxn09106_c: phosphatidylglycerol phosphate phosphatase (n-C18:0) | Phosphatidylglycerophosphate dioctadecanoyl + H2O => Phosphate + H+ + Phosphatidylglycerol dioctadecanoyl | cytosol | 3.1.3.27 | - | -
rxn08551_c: glycerol-3-phosphate acyltransferase (C18:0) | H+ + Glycerol-3-phosphate + Octadecanoyl-ACP => ACP + 1-octadecanoyl-sn-glycerol 3-phosphate | cytosol | 2.3.1.15 | - | -

Genes: vei:Veis_0353, lagg:B0E33_10030, pmob:HG718_01310, cad:Curi_c25190, ave:Arcve_1017, bju:BJ6T_83700, taz:TREAZ_1731, htq:FRZ44_11400, cje:Cj0443, cje:Cj0127c, laca:LAC1533_1324, kst:KSMBR1_2007, dal:Dalk_2742, cji:CJSA_1591, bcp:BLBCPU_438, paco:AACT_2886, lsd:EMK97_18055, swo:Swol_0600, caby:Cabys_1654, tjr:TherJR_1765, hmr:Hipma_0333, had:CDV25_03565, wen:wHa_01880, slac:SKTS_23530, acaa:ACAN_0617, dsf:UWK_03168, micg:GJV80_17860, cpaf:C6V80_04745, ppn:Palpr_1617, mmx:MmarC6_1451, cje:Cj1268c, pleo:OHA_1_02959, thet:F1847_00260, cje:Cj1269c, cth:Cthe_0605, sks:FCN78_13890, psm:PSM_A1198, scot:HBA18_16695, amac:MASE_09290, mad:HP15_p187g91, mfo:Metfor_0144, atm:ANT_22050, hala:Hrd1104_02775, gme:Gmet_1922, cje:Cj1633, loki:Lokiarch_10700, cje:Cj0053c, rhj:HZY79_12550, cje:Cj1239, fbl:Fbal_0446, ag:BAC00523, bbt:BBta_1068, cje:Cj0575, cje:Cj0574, psf:PSE_3210, cje:Cj1010, llm:llmg_2331, mdr:MDOR_23490, cje:Cj1400c, cje:Cj0780, cje:Cj1290c, cji:CJSA_0505, cje:Cj0536, cje:Cj0537, cje:Cj0535, meth:MBMB1_1731, nba:CUN60_05185, sta:STHERM_c19760, cje:Cj1598, tpi:TREPR_3204, cjx:BN867_10880, cje:Cj1385, shew:CKQ84_06780, hhy:Halhy_4875, cje:Cj0835c, amt:Amet_3494, cje:Cj1439c, cje:Cj0912c, cjej:N564_01723, cje:Cj0789, noh:G5V57_16060, cje:Cj1441c, cje:Cj0393c, cje:Cj1131c